# Viral life cycle - HIV-1 - Escherichia coli O127:H6 E2348/69 (EPEC)
KEGG pathway ecg03250
Organism: Escherichia coli O127:H6 E2348/69 (EPEC) (Prokaryotes > Bacteria > Enterobacteria > Escherichia)
Derived from the reference map by orthology, which does not show that the pathway is active here.
Class: Genetic Information Processing > Information processing in viruses

[Genes]
ppiA (E2348C_3613): peptidyl-prolyl cis-trans isomerase A (rotamase A) [K03767; EC 5.2.1.8]
